A KEGG organism pathway
Organism: Pandoraea sp. XJJ-1 (Prokaryotes > Bacteria > Betaproteobacteria > Pandoraea)
Projected from a reference pathway through KEGG orthologs, so not all of it need apply to this organism.
Only part of this genome's gene assignments is listed here.

## Genes
- pnp (OYT13_14405): polyribonucleotide nucleotidyltransferase [K00962; EC 2.7.7.8]
- ruvC (OYT13_03915): crossover junction endodeoxyribonuclease RuvC [K01159; EC 3.1.21.10]
- dnaG (OYT13_15575): DNA primase [K02316; EC 2.7.7.101]
- polA (OYT13_15645): DNA polymerase I [K02335; EC 2.7.7.7]
- dnaE (OYT13_19040): DNA polymerase III subunit alpha [K02337; EC 2.7.7.7]
- dnaN (OYT13_00010): DNA polymerase III subunit beta [K02338; EC 2.7.7.7]
- holA (OYT13_21790): DNA polymerase III subunit delta [K02340; EC 2.7.7.7]
- holB (OYT13_12900): DNA polymerase III subunit delta' [K02341; EC 2.7.7.7]
- OYT13_18710: 3'-5' exonuclease [K02342; EC 2.7.7.7]
- dnaX (OYT13_08945): DNA polymerase III subunit gamma/tau [K02343; EC 2.7.7.7]
- priB (OYT13_09830): primosomal replication protein N [K02686]
- ruvB (OYT13_03910): holliday junction DNA helicase RuvB [K03551; EC 5.6.2.4]
- recA (OYT13_21455): recombination protein RecA [K03553]
- recD (OYT13_19110): exodeoxyribonuclease V alpha subunit [K03581; EC 3.1.11.5]
- recB (OYT13_19115): exodeoxyribonuclease V beta subunit [K03582; EC 3.1.11.5]
- recC (OYT13_19120): exodeoxyribonuclease V gamma subunit [K03583; EC 3.1.11.5]
- recO (OYT13_20725): DNA repair protein RecO (recombination protein O) [K03584]
- recN (OYT13_19800): DNA repair protein RecN (Recombination protein N) [K03631]
- recQ (OYT13_19025): ATP-dependent DNA helicase RecQ [K03654; EC 5.6.2.4]
- recG (OYT13_04165): ATP-dependent DNA helicase RecG [K03655; EC 5.6.2.4]
- recJ (OYT13_08285): single-stranded-DNA-specific exonuclease [K07462; EC 3.1.-.-]

The pathway described above: Homologous recombination - Pandoraea sp. XJJ-1
KEGG pathway panx03440
Class: Genetic Information Processing > Replication and repair
